One subsystem of AGORA2 Salmonella enterica subsp enterica serovar Heidelberg str CFSAN00322, a genome-scale metabolic model of Salmonella enterica subsp enterica serovar Heidelberg str CFSAN00322, version 2.01: 13 reactions and 13 genes.

reaction | equation | compartment | EC | gene rule | PMID
3,4-Dihydroxy-2-butanone-4-phosphate synthase | D-ribulose 5-phosphate(2-) => 3,4-dihydroxy-2-butanone 4-phosphate + Formate + H+ | cytosol | 4.1.99.12 | 1182164.3.4713_6.peg | -
riboflavin synthase | 4-(1-D-Ribitylamino)-5-aminouracil + 3,4-dihydroxy-2-butanone 4-phosphate => 6,7-Dimethyl-8-(1-D-ribityl)lumazine + 2 H2O + phosphate | cytosol | 2.5.1.9 | 1182164.3.4196_8.peg | -
riboflavin synthase | 2 6,7-Dimethyl-8-(1-D-ribityl)lumazine => 4-(1-D-Ribitylamino)-5-aminouracil + Riboflavin | cytosol | 2.5.1.9 | 1182164.3.2046_10.peg | -
Riboflavin Kinase | ATP + Riboflavin => ADP + FMN + H+ | cytosol | 2.7.1.26 | 1182164.3.1049_17_19.peg | -
FMN Adenylyltransferase | ATP + FMN + H+ => FAD + Diphosphate | cytosol | 2.7.7.2 | 1182164.3.1049_17_19.peg | -
diaminohydroxyphosphoribosylaminopryrimidine deaminase (25drapp) | 2,5-Diamino-6-(ribosylamino)-4-(3H)-pyrimidinone 5-phosphate + H2O + H+ => 5-Amino-6-(5-phosphoribosylamino)uracil + Ammonium | cytosol | 3.5.4.26 | 1182164.3.4197_2_5.peg | -
5-amino-6-(5-phosphoribosylamino)uracil reductase | 5-Amino-6-(5-phosphoribosylamino)uracil + H+ + NADPH => 5-Amino-6-(5-phosphoribitylamino)uracil + NADP+ | cytosol | 1.1.1.193 | 1182164.3.4197_2_5.peg | -
pyrimidine phosphatase | 5-Amino-6-(5-phosphoribitylamino)uracil + H2O => 4-(1-D-Ribitylamino)-5-aminouracil + phosphate | cytosol | 3.1.3.- | - | -
Ferroxidase | 4 Fe2+ + 4 H+ + O2 => 4 Fe3+ + 2 H2O | cytosol | 1.16.3.1 | CFSAN00322_RS27740 | -
GTP cyclohydrolase II | GTP + 3 H2O => 2,5-Diamino-6-hydroxy-4-(5-phosphoribosylamino)-pyrimidine + Formate + 2 H+ + Diphosphate | cytosol | 3.5.4.25 | 1182164.3.3994.peg | -
diaminohydroxyphosphoribosylaminopyrimidine deaminase | 2,5-Diamino-6-hydroxy-4-(5-phosphoribosylamino)-pyrimidine + H2O + H+ => 5-Amino-6-(5-phosphoribosylamino)uracil + Ammonium | cytosol | 3.5.4.26 | CFSAN00322_RS43885 and CFSAN00322_RS43885 | -
GTP diphosphokinase | ATP + GTP => AMP + Guanosine 3-diphosphate 5-triphosphate + H+ | cytosol | 2.7.6.5 | CFSAN00322_RS45035 or CFSAN00322_RS30185 | -
5-Nucleotidase (dTMP) | H2O + NMN => phosphate + N-Ribosylnicotinamide | cytosol | 3.1.3.35, 3.1.3.5, 3.1.3.89 | (CFSAN00322_RS36425 or CFSAN00322_RS31995) or CFSAN00322_RS43495 | -

Genes: 1182164.3.4197_2_5.peg, 1182164.3.4713_6.peg, CFSAN00322_RS43885, CFSAN00322_RS27740, 1182164.3.1049_17_19.peg, 1182164.3.3994.peg, CFSAN00322_RS45035, CFSAN00322_RS30185, CFSAN00322_RS36425, CFSAN00322_RS31995, CFSAN00322_RS43495, 1182164.3.4196_8.peg, 1182164.3.2046_10.peg

Subsystem: Vitamin B2 metabolism